pyrimidine deoxyribonucleotides biosynthesis from CTP in Lactiplantibacillus plantarum WCFS1
Subsystem of LPL_RA8 (Devlin-Moyer/macaw), a genome-scale metabolic model of Lactiplantibacillus plantarum WCFS1. It holds 5 reactions and 4 genes.

1. dCDP kinase (DCDPKIN-RXN), EC 2.7.4.6
   ATP + dCDP → ADP + dCTP  (system)
   Genes: lp_0242

2. deoxycytidylate deaminase;dCMP deaminase (DCMP-DEAMINASE-RXN), EC 3.5.4.12
   dCMP + H+ + H2O → ammonium + dUMP  (system)
   Genes: lp_2130

3. thymidylate synthase;dTMP synthase;5,10-methylenetetrahydrofolate:dUMP C-methyltransferase (THYMIDYLATESYN-RXN), EC 2.1.1.45
   dUMP + (-)CH2H4folate → DIHYDROFOLATE-GLU-N + dTMP  (system)
   Genes: lp_1870

4. thymidylate kinase;dTMP kinase (DTMPKI-RXN), EC 2.7.4.12, 2.7.4.13, 2.7.4.9
   ATP + dTMP → ADP + dTDP  (system)
   Genes: lp_0703

5. dTDP kinase (DTDPKIN-RXN), EC 2.7.4.6
   ATP + dTDP → ADP + dTTP  (system)
   Genes: lp_0242